One subsystem of Lahtvee2016 - Automatically generated model for S. cerevisiae - osmo600_3 (BioModels MODEL1511100017), a genome-scale metabolic model of Saccharomyces cerevisiae: 4 reactions.

1. O-acetylserine sulfhydrylase, EC 2.5.1.47
   O-acetyl-L-homoserine + H2S → acetate + homocysteine  (cytosol)

2. Methionine synthase, EC 2.1.1.13
   5-methyltetrahydrofolate + homocysteine → tetrahydrofolate + L-methionine  (cytosol)

3. S-adenosylmethionine synthetase 1, EC 2.5.1.6
   ATP + L-methionine + H2O → S-adenosyl-L-methionine + phosphate + diphosphate  (cytosol)

4. Adenosylhomocysteinase, EC 3.3.1.1
   S-adenosyl-L-homocysteine + H2O → adenosine + homocysteine  (cytosol)

Subsystem: Methionine metabolism